Glyoxylate and dicarboxylate metabolism in Acinetobacter baumannii strain 470.2917
Subsystem of iCN718 strain model 470.2917, a genome-scale metabolic model of Acinetobacter baumannii strain 470.2917. It holds 7 reactions and 9 genes.

- Isocitrate ⇌ Glyoxylate + Succinate in the cytosol. Isocitrate lyase (EC 4.1.3.1), encoded by ABAYE2783.
- Acetyl-CoA + Glyoxylate + H2O → CoA + H+ + L-Malate in the cytosol. Malate synthase (EC 2.3.3.9), encoded by ABAYE2053.
- Formate + NAD+ → CO2 + NADH in the cytosol. Formate dehydrogenase (EC 1.2.1.2), encoded by ABAYE0850.
- Glycolaldehyde + H2O + NAD+ → Glycolate C2H3O3 + 2 H+ + NADH in the cytosol. Glycolaldehyde dehydrogenase (EC 1.2.1.21), no gene assigned.
- 2-Phosphoglycolate + H2O → Glycolate C2H3O3 + Phosphate in the cytosol. Phosphoglycolate phosphatase (EC 3.1.3.18), encoded by ABAYE0081 or ABAYE2988 or ABAYE3373 or ABAYE3498 or ABAYE3835.
- NAD+ + L-tartrate ⇌ H+ + NADH + Oxaloglycolate C4H2O6 in the cytosol. Tartrate dehydrogenase (EC 1.1.1.93), encoded by ABAYE2964.
- NAD+ + Meso Tartaric acid C4H4O6 ⇌ H+ + NADH + Oxaloglycolate C4H2O6 in the cytosol. Tartrate dehydrogenase (EC 1.1.1.93), encoded by ABAYE2964.

Genes: ABAYE2053, ABAYE2783, ABAYE0850, ABAYE0081, ABAYE2988, ABAYE3373, ABAYE3498, ABAYE3835, ABAYE2964